A KEGG organism pathway
Organism: Mycoplasma capricolum subsp. capripneumoniae 87001 (Prokaryotes > Bacteria > Mycoplasmatota > Mycoplasma)
Derived from the reference map by orthology, which does not show that the pathway is active here.

Reactions:
Carbamoyl phosphate => L-Citrulline. Carbamoyl phosphate + L-Ornithine <=> Orthophosphate + L-Citrulline (R01398, EC 2.1.3.3). Catalysed by ornithine carbamoyltransferase: MCCG_0110.
Ammonia <=> Carbamoyl phosphate. ATP + Ammonia + HCO3- <=> ADP + Carbamoyl phosphate + H2O (R00150, EC 2.7.2.2). Catalysed by carbamate kinase: MCCG_0750.
L-Arginine <=> L-Citrulline. L-Arginine + H2O <=> L-Citrulline + Ammonia (R00552, EC 3.5.3.6). Catalysed by arginine deiminase: MCCG_0109.

This pathway is Arginine biosynthesis - Mycoplasma capricolum subsp. capripneumoniae 87001.
KEGG pathway mcai00220
Class: Metabolism > Amino acid metabolism
